One subsystem of AGORA2 Bacillus cereus AH676, a genome-scale metabolic model of Bacillus cereus AH676, version 2.01: 19 reactions and 53 genes.

1. alpha-amino acid:NADP+ oxidoreductase (deaminating)
   alpha-Amino acid + H2O + NADP+ <=> 2-Oxocarboxylate + NADPH + Ammonium  (cytosol)
   Genes: BCERE0027_RS19330 or WP_000171355.1

2. L-amino-aicd:NAD+ oxidoreductase (deaminating)
   H2O + L-2-Amino acid + NAD+ <=> 2-Oxocarboxylate + NADH + Ammonium  (cytosol)
   Genes: WP_000171355.1 or BCERE0027_RS19330

3. 2-Oxo-acid carboxy-lyase
   2-Oxocarboxylate + H+ <=> Aldehyde + CO2  (cytosol)
   Genes: BCERE0027_RS11510

4. primary_alcohol:NAD+ oxidoreductase
   Primary alcohol + NAD+ <=> Aldehyde + H+ + NADH  (cytosol)
   Genes: BCERE0027_RS10520 or WP_001158674.1 or WP_000901734.1 or WP_000644511.1 or BCERE0027_RS12130 or WP_000645267.1 or WP_000438848.1 or BCERE0027_RS20185

5. D-Amino acid:pyruvate aminotransferase
   D-Amino acid + H+ + Pyruvate <=> 2-Oxocarboxylate + D-alanine  (cytosol)
   Genes: WP_000312927.1 or WP_000648383.1

6. ADP:alpha-D-aldose-1-phosphate adenylyltransferase
   ADP + beta-L-Aldose 1-phosphate <=> ADP-aldose + phosphate  (cytosol)
   Genes: WP_000029491.1

7. Amide hydrolase
   Amide + H2O <=> R total + Ammonium  (cytosol)
   Genes: (BCERE0027_RS02195 or WP_001067754.1 or WP_000436697.1 or BCERE0027_RS10660) or (WP_000337585.1 or BCERE0027_RS04775 or BCERE0027_RS11250 or WP_000285228.1) or (WP_000683951.1 or WP_000346251.1 or BCERE0027_RS15065 or BCERE0027_RS14210 or WP_000768753.1 or BCERE0027_RS12640)

8. cyclic 2,3-diphosphoglycerate synthase
   2,3-bisphosphonato-D-glycerate(5-) + ATP + H+ <=> ADP + Cyclic 2,3-bisphospho-D-glycerate + phosphate  (cytosol)
   Genes: WP_000488386.1 or BCERE0027_RS00395

9. 2-Deoxyribonucleoside triphosphate:oxydized-thioredoxin 2-oxidoreductase
   2-Deoxyribonucleoside triphosphate + H2O + Oxidized thioredoxin <=> Ribonucleoside triphosphate + Reduced thioredoxin  (cytosol)
   Genes: WP_000940069.1

10. D-Glyceraldehyde 3-phosphate phosphatase
   L-arginine + Glyceraldehyde 3-phosphate <=> H+ + L-N2-(2-Carboxyethyl)arginine + phosphate  (cytosol)
   Genes: BCERE0027_RS24810 or WP_000411274.1 or WP_000413253.1 or BCERE0027_RS25060

11. Carboxylic Acid Dissociation, EC 4.2.1.1
   CO2 + H2O <=> H+ + Bicarbonate  (cytosol)
   Genes: BCERE0027_RS14510 or BCERE0027_RS22470 or WP_000838159.1

12. Peptidylproline Cis-Trans-Isomerase, EC 5.2.1.8
   Peptidylproline-(Omega=0) <=> Peptidylproline-(Omega=180)  (cytosol)
   Genes: WP_002204764.1 or WP_033687284.1 or WP_001214212.1

13. alcohol:NAD+ oxidoreductase
   2-Hydroxymethylnaphthalene + NAD+ <=> 2-Naphthaldehyde + H+ + NADH  (cytosol)
   Genes: BCERE0027_RS20185 or WP_000901734.1 or WP_000644511.1 or WP_001158674.1 or WP_000438848.1 or BCERE0027_RS12130 or WP_000645267.1 or BCERE0027_RS10520

14. alcohol:NAD+ oxidoreductase
   1-Hydroxymethylnaphthalene + NAD+ <=> 1-Naphthaldehyde + H+ + NADH  (cytosol)
   Genes: BCERE0027_RS10520 or WP_000438848.1 or BCERE0027_RS12130 or WP_000645267.1 or WP_000644511.1 or WP_000901734.1 or WP_001158674.1 or BCERE0027_RS20185

15. [Acetyl-CoA carboxylase] phosphate phosphohydrolase
   [Acetyl-CoA carboxylase] phosphate + H2O <=> [Acetyl-CoA carboxylase] + H+ + phosphate  (cytosol)
   Genes: WP_000832373.1 or WP_000437807.1

16. Peroxidase (Multiple Substrates), EC 1.11.1.21, 1.11.1.6, 1.11.1.7
   Hydrogen peroxide + methanol => formaldehyde + 2 H2O  (cytosol)
   Genes: BCERE0027_RS05600 or WP_001069176.1 or BCERE0027_RS22575 or BCERE0027_RS22580 or BCERE0027_RS13945 or BCERE0027_RS04200 or WP_001003610.1

17. Secondary_alcohol:NAD+ oxidoreductase
   Secondary alcohol + NAD+ <=> H+ + Ketone + NADH  (cytosol)
   Genes: BCERE0027_RS10520 or WP_000438848.1 or WP_000645267.1 or BCERE0027_RS12130 or WP_000901734.1 or WP_000644511.1 or WP_001158674.1 or BCERE0027_RS20185

18. CTP:D-Tagatose 6-Phosphate 1-Phosphotransferase
   D-tagatofuranose 6-phosphate(2-) + CTP <=> D-tagatofuranose 1,6-bisphosphate(4-) + CDP + H+  (cytosol)
   Genes: BCERE0027_RS00045 or WP_000148218.1 or BCERE0027_RS00050

19. ITP:D-Tagatose 6-Phosphate 1-Phosphotransferase
   D-tagatofuranose 6-phosphate(2-) + ITP(3-) <=> D-tagatofuranose 1,6-bisphosphate(4-) + H+ + IDP(3-)  (cytosol)
   Genes: WP_000148218.1 or BCERE0027_RS00045 or BCERE0027_RS00050

Genes: BCERE0027_RS19330, WP_000171355.1, WP_000029491.1, BCERE0027_RS02195, WP_001067754.1, WP_000436697.1, BCERE0027_RS10660, WP_000337585.1, BCERE0027_RS04775, BCERE0027_RS11250, WP_000285228.1, WP_000683951.1, WP_000346251.1, BCERE0027_RS15065, BCERE0027_RS14210, WP_000768753.1, BCERE0027_RS12640, WP_000488386.1, BCERE0027_RS00395, WP_000940069.1, BCERE0027_RS24810, WP_000411274.1, WP_000413253.1, BCERE0027_RS25060, BCERE0027_RS14510, BCERE0027_RS22470, WP_000838159.1, WP_002204764.1, WP_033687284.1, WP_001214212.1, BCERE0027_RS11510, BCERE0027_RS20185, WP_000901734.1, WP_000644511.1, WP_001158674.1, WP_000438848.1, BCERE0027_RS12130, WP_000645267.1, BCERE0027_RS10520, WP_000832373.1, WP_000437807.1, BCERE0027_RS05600, WP_001069176.1, BCERE0027_RS22575, BCERE0027_RS22580, BCERE0027_RS13945, BCERE0027_RS04200, WP_001003610.1, WP_000312927.1, WP_000648383.1, BCERE0027_RS00045, WP_000148218.1, BCERE0027_RS00050

Subsystem: Miscellaneous